filtered-Reactions.tbl (DriesClose/Validation-PaRMMoSaHN): urea cycle
Organism: an organism or community that the file does not name
4 reactions and 6 genes.

1. Carbon-dioxide:ammonia ligase (ADP-forming,carbamate-phosphorylating) (rxn00113_c0), EC 6.3.4.16, 2.7.2.5
   H2O + CO2 + 2 ATP + NH3 → Phosphate + 3 H+ + 2 ADP + Carbamoylphosphate  (cytosol)
   Genes: MAHDIM_07725

2. Carbamoyl-phosphate:L-ornithine carbamoyltransferase (rxn01019_c0), EC 2.1.3.3
   Carbamoylphosphate + Ornithine → Phosphate + H+ + Citrulline  (cytosol)
   Genes: MAHDIM_04755 or MAHDIM_09605 or MAHDIM_11700

3. L-Citrulline:L-aspartate ligase (AMP-forming) (rxn01434_c0), EC 6.3.4.5
   ATP + Citrulline + L-Aspartate → PPi + 2 H+ + AMP + L-Argininosuccinate  (cytosol)
   Genes: MAHDIM_00955

4. 2-(Nomega-L-arginino)succinate arginine-lyase (fumarate-forming) (rxn00802_c0), EC 4.3.2.1
   L-Argininosuccinate ⇌ L-Arginine + Fumarate  (cytosol)
   Genes: MAHDIM_00960

Genes: MAHDIM_07725, MAHDIM_00960, MAHDIM_04755, MAHDIM_09605, MAHDIM_11700, MAHDIM_00955